Aminosugar metabolism in Escherichia coli FRIK1999
Subsystem of AGORA2 Escherichia coli FRIK1999, a genome-scale metabolic model of Escherichia coli FRIK1999, version 2.01. It holds 18 reactions and 29 genes.

reaction | equation | compartment | EC | gene rule | PMID
ACNML: N-Acetylneuraminate lyase | N-acetylneuraminate => N-acetyl-D-mannosamine + Pyruvate | cytosol | 4.1.3.3 | (BF05_RS05900 or WP_000224714.1) or (WP_000224714.1 or BF05_RS05900) | -
AMANK: N-Acetyl-D-Mannosamine Kinase | N-acetyl-D-mannosamine + ATP => N-acetyl-D-mannosamine 6-phosphate(2-) + ADP + H+ | cytosol | 2.7.1.60 | BF05_RS05915 or WP_000209030.1 | -
AMANAPEr: N-acetylmannosamine 6-phosphate epimerase | N-acetyl-D-mannosamine 6-phosphate(2-) <=> N-acetyl-D-glucosamine 6-phosphate(2-) | cytosol | 5.1.3.9 | WP_001301938.1 or BF05_RS05910 | -
ACGAMPM: Phosphoacetylglucosamine Mutase | N-acetyl-D-glucosamine 6-phosphate(2-) <=> N-Acetyl-D-glucosamine 1-phosphate | cytosol | 5.4.2.3 | WP_000816471.1 or BF05_RS24895 | -
UAGDP: UDP-N-Acetylglucosamine Diphosphorylase | N-Acetyl-D-glucosamine 1-phosphate + H+ + UTP => Diphosphate + UDP-N-acetyl-alpha-D-glucosamine(2-) | cytosol | 2.7.7.23 | 1005477.3.4817_5_4.peg | -
UAG2E: UDP-N-acetylglucosamine 2-epimerase | UDP-N-acetyl-alpha-D-glucosamine(2-) <=> UDP-N-acetyl-D-mannosamine | cytosol | 5.1.3.14 | BF05_RS02975 | -
UACMAMO: UDP-N-acetyl-D-mannosamine oxidoreductase | H2O + 2 NAD+ + UDP-N-acetyl-D-mannosamine => 3 H+ + 2 NADH + UDP-N-acetyl-D-mannosaminouronate | cytosol | 1.1.1.336 | WP_000006621.1 or BF05_RS02970 | -
UAG2EMA: UDP-N-acetyl-D-glucosamine 2-epimerase (Hydrolysis) | H2O + UDP-N-acetyl-alpha-D-glucosamine(2-) <=> N-acetyl-D-mannosamine + H+ + UDP | cytosol | 3.2.1.183, 5.1.3.14, 5.1.3.7 | BF05_RS02975 | -
AMAPH: N-Acetyl-D-mannosamine 6-phosphate hydrolase | N-acetyl-D-mannosamine + phosphate <=> N-acetyl-D-mannosamine 6-phosphate(2-) + H2O | cytosol | - | WP_001302045.1 | -
UAG4E: UDP-N-Acetylglucosamine 4-Epimerase | UDP-N-acetyl-alpha-D-glucosamine(2-) <=> UDP-N-acetyl-D-galactosamine(2-) | cytosol | 5.1.3.7 | BF05_RS20580 or (BF05_RS20580 or WP_001265443.1 or BF05_RS11840) | -
UAGAAT: UDP-N-acetylglucosamine acyltransferase | (R)-3-Hydroxytetradecanoyl-[acyl-carrier protein] + UDP-N-acetyl-alpha-D-glucosamine(2-) <=> acyl carrier protein + UDP-3-O-(3-hydroxytetradecanoyl)-N-acetylglucosamine | cytosol | 2.3.1.129 | BF05_RS23940 or WP_000565963.1 | -
UAGCVT_r: UDP-N-acetylglucosamine 1-carboxyvinyltransferase (EC 2.5.1.7) | Phosphoenolpyruvate + UDP-N-acetyl-alpha-D-glucosamine(2-) <=> phosphate + UDP-N-acetyl-3-O-(1-carboxyvinyl)-D-glucosamine | cytosol | 2.5.1.7 | BF05_RS06045 or WP_000357265.1 | -
AGDC: N-Acetylglucosamine-6-Phosphate Deacetylase | N-acetyl-D-glucosamine 6-phosphate(2-) + H2O => Acetate + D-Glucosamine 6-phosphate | cytosol | 3.5.1.25 | WP_000271153.1 or BF05_RS21000 or WP_001301829.1 | -
G6PDA: Glucosamine-6-Phosphate Deaminase | D-Glucosamine 6-phosphate + H2O => D-Fructose 6-phosphate + Ammonium | cytosol | 3.5.99.6 | BF05_RS20995 or WP_001237072.1 | -
GF6PTA: Glutamine-Fructose-6-Phosphate Transaminase | D-Fructose 6-phosphate + L-glutamine => D-Glucosamine 6-phosphate + L-glutamate | cytosol | 2.6.1.16 | 1005477.3.4816.peg | -
AHEXASE3: Hexosaminidase | N,N-diacetylchitobiose + H2O <=> 2 N-acetyl-D-glucosamine | cytosol | 3.2.1.52 | WP_000529292.1 | -
G4E: UDPglucosamine 4-epimerase | UDP-glucosamine <=> UDP-galactosamine | cytosol | - | WP_001265443.1 or BF05_RS11840 or BF05_RS20580 | -
HEX10: Hexokinase (D-Glucosamine:ATP) | ATP + D-Glucosamine => ADP + D-Glucosamine 6-phosphate + H+ | cytosol | 2.7.1.1, 2.7.1.8 | BF05_RS10835 or WP_001208146.1 | -